Cardiolipin Biosynthesis CL(i-14:0/i-15:0/i-20:0/i-18:0) (SMP0063453, PW064414)

Organism: Homo sapiens
Category: Disease

Reactions among these elements:
1. Cytidine triphosphate + PA(i-14:0/i-15:0) => Pyrophosphate + CDP-DG(i-14:0/i-15:0); enzyme: Phosphatidate cytidylyltransferase 2 (CDS2)
2. Dihydroxyacetone phosphate + NADH => Glycerol 3-phosphate + NAD; enzyme: Glycerol-3-phosphate dehydrogenase [NAD(+)], cytoplasmic (GPD1)
3. CDP-DG(i-14:0/i-15:0) + Glycerol 3-phosphate => PGP(i-14:0/i-15:0) + Cytidine monophosphate; enzyme: CDP-diacylglycerol--glycerol-3-phosphate 3-phosphatidyltransferase, mitochondrial (PGS1)
4. PGP(i-14:0/i-15:0) + Water => PG(i-14:0/i-15:0) + Phosphate; enzyme: Phosphatidylglycerophosphatase and protein-tyrosine phosphatase 1 (PTPMT1)
5. PG(i-14:0/i-15:0) + CDP-DG(i-20:0/i-18:0) => CL(i-14:0/i-15:0/i-20:0/i-18:0) + Cytidine monophosphate; enzyme: Cardiolipin synthase (CRLS1)

Proteins:
Phosphatidate cytidylyltransferase 2 (CDS2, O95674); Glycerol-3-phosphate dehydrogenase [NAD(+)], cytoplasmic (GPD1, P21695); Glycerol-3-phosphate acyltransferase 1, mitochondrial (GPAM, Q9HCL2); 1-Acyl-sn-glycerol-3-phosphate acyltransferase epsilon (AGPAT5, Q9NUQ2); Cardiolipin synthase (CRLS1, Q9UJA2); CDP-diacylglycerol--glycerol-3-phosphate 3-phosphatidyltransferase, mitochondrial (PGS1, Q32NB8); Phosphatidylglycerophosphatase and protein-tyrosine phosphatase 1 (PTPMT1, Q8WUK0)

Metabolites:
CDP-DG(i-14:0/i-15:0); CDP-DG(i-20:0/i-18:0); CL(i-14:0/i-15:0/i-20:0/i-18:0); Coenzyme A; Cytidine monophosphate; Cytidine triphosphate; Dihydroxyacetone phosphate; Glycerol 3-phosphate; Hydrogen Ion; Isopentadecanoyl-CoA; Isotetradecanoyl-CoA; NAD; NADH; PA(i-14:0/i-15:0); PG(i-14:0/i-15:0); PGP(i-14:0/i-15:0); Phosphate; Pyrophosphate; Water

Summary:
Cardiolipin (CL) is an important component of the inner mitochondrial membrane where it constitutes about 20% of the total lipid composition. It is essential for the optimal function of numerous enzymes that are involved in mitochondrial energy metabolism. (Wikipedia) Cardiolipin biosynthesis occurs mainly in the mitochondria, but there also exists an alternative synthesis route for CDP-diacylglycerol that takes place in the endoplasmic reticulum. This second route may supplement this pathway. All membrane-localized enzymes are coloured dark green in the image. First, dihydroxyacetone phosphate (or glycerone phosphate) from glycolysis is used by the cytosolic enzyme glycerol-3-phosphate dehydrogenase [NAD(+)] to synthesize sn-glycerol 3-phosphate. Second, the mitochondrial outer membrane enzyme glycerol-3-phosphate acyltransferase esterifies an acyl-group to the sn-1 position of sn-glycerol 3-phosphate to form 1-acyl-sn-glycerol 3-phosphate (lysophosphatidic acid or LPA). Third, the enzyme 1-acyl-sn-glycerol-3-phosphate acyltransferase converts LPA into phosphatidic acid (PA or 1,2-diacyl-sn-glycerol 3-phosphate) by esterifying an acyl-group to the sn-2 position of the glycerol backbone. PA is then transferred to the inner mitochondrial membrane to continue cardiolipin synthesis. Fourth, magnesium-dependent phosphatidate cytidylyltransferase catalyzes the conversion of PA into CDP-diacylglycerol. Fifth, CDP-diacylglycerol--glycerol-3-phosphate 3-phosphatidyltransferase synthesizes phosphatidylglycerophosphate (PGP). Sixth, phosphatidylglycerophosphatase and protein-tyrosine phosphatase dephosphorylates PGP to form phosphatidylglycerol (PG). Last, cardiolipin synthase catalyzes the synthesis of cardiolipin by transferring a phosphatidyl group from a second CDP-diacylglycerol to PG. It requires a divalent metal cation cofactor. Newly synthesized cardiolipins undergo remodeling, a process carried out by the enzyme tafazzin. A mutated tafazzin gene disrupts this post-synthetic remodeling and causes Barth syndrome (BTHS), an X-linked human disease (PMID: 16973164). BTHS patients seem to lack acyl specificity and consequently, many potential cardiolipin species can exist (PMID: 16226238).

References:
PMID 16678169, PMID 21173190, PMID 22409430, PMID 18238778, PMID 16460752, PMID 24549054, PMID 7772607, PMID 14702039, PMID 17974005